One subsystem of filtered-Reactions.tbl (DriesClose/Validation-PaRMMoSaHN), a genome-scale metabolic model of an organism or community that the file does not name: 7 reactions and 3 genes.

reaction | equation | compartment | EC | gene rule | PMID
L-Aspartate:2-oxoglutarate aminotransferase | 2-Oxoglutarate + L-Aspartate <=> L-Glutamate + Oxaloacetate | cytosol | 2.6.1.1 | EGBHEG_00200 or EGBHEG_09735 or EGBHEG_10665 | -
L-Phenylalanine:2-oxoglutarate aminotransferase | 2-Oxoglutarate + L-Phenylalanine <=> L-Glutamate + Phenylpyruvate | cytosol | 2.6.1.1, 2.6.1.57, 2.6.1.27 | EGBHEG_00200 or EGBHEG_09735 or EGBHEG_10665 | -
L-Tyrosine:2-oxoglutarate aminotransferase | 2-Oxoglutarate + L-Tyrosine <=> L-Glutamate + p-hydroxyphenylpyruvate | cytosol | 2.6.1.1 | EGBHEG_00200 or EGBHEG_09735 or EGBHEG_10665 | -
L-Cysteine:2-oxoglutarate aminotransferase | 2-Oxoglutarate + L-Cysteine <=> L-Glutamate + Mercaptopyruvate | cytosol | 2.6.1.1 | EGBHEG_00200 or EGBHEG_09735 or EGBHEG_10665 | -
L-Cysteate:2-oxoglutarate aminotransferase | 2-Oxoglutarate + L-Cysteate <=> L-Glutamate + 3-Sulfopyruvate | cytosol | 2.6.1.1 | EGBHEG_00200 or EGBHEG_09735 or EGBHEG_10665 | -
3-Sulfino-L-alanine:2-oxoglutarate aminotransferase | 2-Oxoglutarate + 3-Sulfinoalanine <=> L-Glutamate + 3-Sulfinopyruvate | cytosol | 2.6.1.1 | EGBHEG_00200 or EGBHEG_09735 or EGBHEG_10665 | -
L-erythro-4-Hydroxyglutamate:2-oxoglutarate aminotransferase | 2-Oxoglutarate + (2S,4R)-2-amino-4-hydroxypentanedioate <=> L-Glutamate + (2R)-2-hydroxy-4-oxopentanedioate | cytosol | 2.6.1.1 | EGBHEG_00200 or EGBHEG_09735 or EGBHEG_10665 | -

Subsystem: coenzyme M biosynthesis II